One subsystem of SRR9274674.asm1 (Gibbons-Lab/2021_microbiome_course_data), a genome-scale metabolic model of an organism or community that the file does not name: 20 reactions and 24 genes.
The model file names no subsystems; reactions are grouped by the subsystem or pathway that their identifiers have in BiGG, VMH, KEGG or MetaCyc, so a group may be only a fragment of its pathway.

1. Alkaline phosphatase (Dihydroneopterin)
   2-Amino-4-hydroxy-6-(erythro-1,2,3-trihydroxypropyl)dihydropteridine triphosphate + 3 H2O → Dihydroneopterin + 2 H+ + 3 Phosphate  (cytosol)
   Genes: k141_148_96

2. GTP cyclohydrolase II
   GTP + 3 H2O → 2 5 Diamino 6 hydroxy 4 5 phosphoribosylamino pyrimidine + Formate + 2 H+ + Diphosphate  (cytosol)
   Genes: k141_39_7

3. ATP:GTP 3'-diphosphotransferase, EC 2.7.6.5
   ATP + GTP → AMP + Guanosine 3'-diphosphate 5'-triphosphate + H+  (cytosol)
   Genes: k141_62_27

4. Lipoate-ATP adenylate transferase
   ATP + H+ + Lipoate → Lipoyl-AMP + Diphosphate  (cytosol)
   Genes: k141_52_28

5. Nicotinamide ribonucleotide phosphohydrolase
   H2O + NMN → Phosphate + N Ribosylnicotinamide  (cytosol)
   Genes: k141_443_116

6. Purine-nucleoside phosphorylase
   Phosphate + N Ribosylnicotinamide ⇌ Nicotinamide + Alpha-D-Ribose 1-phosphate + H+  (cytosol)
   Genes: k141_161_41

7. Nucleotide phosphatase
   Nicotinate D-ribonucleoside + Phosphate ⇌ Nicotinate + Alpha-D-Ribose 1-phosphate + H+  (cytosol)
   Genes: k141_161_41

8. Pantothenate synthase
   Beta-Alanine + ATP + (R)-Pantoate → AMP + (R)-Pantothenate + Diphosphate + H+  (cytosol)
   Genes: k141_441_110

9. Phosphopantothenate-cysteine ligase
   D-4'-Phosphopantothenate + CTP + L-Cysteine → N-((R)-4-Phosphopantothenoyl)-L-cysteine + CMP + Diphosphate + H+  (cytosol)
   Genes: k141_200_6

10. Pyridoxal kinase
   ATP + Pyridoxal → ADP + Pyridoxal 5'-phosphate + H+  (cytosol)
   Genes: k141_270_50

11. Riboflavin kinase
   ATP + Riboflavin C17H20N4O6 → ADP + FMN C17H19N4O9P + H+  (cytosol)
   Genes: k141_319_18

12. FMN adenylyltransferase
   ATP + FMN C17H19N4O9P + H+ → Flavin adenine dinucleotide oxidized + Diphosphate  (cytosol)
   Genes: k141_319_18

13. Riboflavin synthase
   4-(1-D-Ribitylamino)-5-aminouracil + 3,4-dihydroxy-2-butanone 4-phosphate → 6,7-Dimethyl-8-(1-D-ribityl)lumazine + 2 H2O + Phosphate  (cytosol)
   Genes: k141_441_57

14. Staphyloferrin A Mediated Iron Acquisition
   Fe2+ + Staphyloferrin A ⇌ Iron bound extracellular staphyloferrin A  (extracellular space)
   Genes: k141_296_38

15. Staphyloferrin B Mediated Iron Acquisition
   Fe2+ + Staphyloferrin B ⇌ Iron bound extracellular staphyloferrin B  (extracellular space)
   Genes: k141_296_38

16. Superoxide dismutase
   2 Superoxide anion + 2 H+ → Hydrogen peroxide + O2  (cytosol)
   Genes: k141_169_25

17. Hydrogen peroxide reductase (thioredoxin), EC 1.11.1.15, 1.11.1.16
   Hydrogen peroxide + Reduced thioredoxin → 2 H2O + Oxidized thioredoxin  (cytosol)
   Genes: k141_230_15 or k141_323_14 or k141_38_32 or k141_83_197 or k141_93_46 or (k141_323_14 and k141_83_197) or (k141_323_14 and k141_93_46) or (k141_38_32 and k141_68_50) or (k141_68_50 and k141_83_197) or (k141_323_14 and k141_83_197 and k141_93_46) or (k141_38_32 and k141_93_45 and k141_93_46)

18. Glycine-cleavage complex
   GcvH N6-(lipoyl)lysine + Glycine + H+ → CO2 + S-Aminomethyldihydrolipoylprotein (gcvH)  (cytosol)
   Genes: k141_108_169 and k141_443_11

19. Glycine cleavage complex
   S-Aminomethyldihydrolipoylprotein (gcvH) + 5,6,7,8-Tetrahydrofolate → Dihydrolipolprotein (gcvH) + 5,10-Methylenetetrahydrofolate + Ammonium  (cytosol)
   Genes: k141_443_11 and k141_68_31

20. Glycine-cleavage complex
   Dihydrolipolprotein (gcvH) + Nicotinamide adenine dinucleotide ⇌ GcvH N6-(lipoyl)lysine + H+ + Nicotinamide adenine dinucleotide - reduced  (cytosol)
   Genes: k141_397_18 and k141_443_11

Genes: k141_148_96, k141_319_18, k141_108_169, k141_443_11, k141_68_31, k141_397_18, k141_39_7, k141_62_27, k141_52_28, k141_443_116, k141_161_41, k141_441_110, k141_200_6, k141_270_50, k141_441_57, k141_296_38, k141_169_25, k141_230_15, k141_323_14, k141_38_32, k141_83_197, k141_93_46, k141_68_50, k141_93_45

Subsystem: Cofactor and Prosthetic Group Metabolism